Path2Models BMID000000141360: Amino sugar and nucleotide sugar metabolism
Organism: Flavobacterium columnare (strain ATCC 49512 / CIP 103533 / TG 44/87)
25 reactions and 31 genes.
The model assigns no subsystems; reactions are grouped by the KEGG pathway of their KEGG reaction, so a group may be only a fragment of its pathway. Arrows are two-way because the pipeline did not curate directions.

1. UDP-glucose 4-epimerase, EC 5.1.3.2
   UDP-D-glucose(2-) <-> UDP-alpha-D-galactose  (intracellular)
   Genes: FCOL_03300 or MetaCyc_GHZN_673_MONOMER or MetaCyc_GHZN_2547_MONOMER

2. UDP-N-acetyl-D-glucosamine 2-epimerase, EC 3.2.1.-, 3.2.1.183, 5.1.3.14
   H2O + UDP-N-acetyl-alpha-D-glucosamine(2-) <-> H(+) + UDP + N-acetyl-alpha-D-mannosamine  (intracellular)
   Genes: FCOL_12585 or MetaCyc_GHZN_2546_MONOMER

3. phosphoenolpyruvate:N-acetyl-D-mannosamine C-(1-carboxyvinyl)transferase (phosphate-hydrolysing, 2-carboxy-2-oxoethyl-forming), EC 2.5.1.56, 4.1.3.19
   H2O + N-acetyl-alpha-D-mannosamine + phosphoenolpyruvate <-> N-acetylneuraminate + phosphate  (intracellular)
   Genes: FCOL_12635

4. UDP-N-acetyl-D-glucosamine 2-epimerase, EC 5.1.3.14
   UDP-N-acetyl-alpha-D-glucosamine(2-) <-> UDP-N-acetyl-alpha-D-mannosamine  (intracellular)
   Genes: FCOL_12585 or MetaCyc_GHZN_2546_MONOMER

5. UDP-N-acetyl-D-glucosamine 4-epimerase, EC 5.1.3.2, 5.1.3.7
   UDP-N-acetyl-alpha-D-glucosamine(2-) <-> UDP-N-acetyl-alpha-D-galactosamine  (intracellular)
   Genes: FCOL_03635

6. R06894, EC 1.1.1.-
   H2O + 2 NAD(+) + UDP-N-acetyl-alpha-D-galactosamine <-> 2 H(+) + H(+) + 2 NADH(2-) + UDP-N-2-acetamido-2-deoxy-alpha-D-glucuronate  (intracellular)
   Genes: FCOL_03640

7. UDP-glucose:NAD+ 6-oxidoreductase, EC 1.1.1.22
   H2O + UDP-D-glucose(2-) + 2 NAD(+) <-> 3 H(+) + 2 NADH(2-) + UDP-alpha-D-glucuronate(3-)  (intracellular)
   Genes: FCOL_03645 or MetaCyc_GHZN_744_MONOMER

8. UDP-N-acetylmuramate:NADP+ oxidoreductase, EC 1.1.1.158
   H(+) + NADH(2-) + UDP-N-acetyl-3-O-(1-carboxylatovinyl)-alpha-D-glucosamine <-> UDP-N-acetyl-alpha-D-muramate + NAD(+)  (intracellular)
   Genes: FCOL_12300

9. UDP-N-acetylmuramate:NADP+ oxidoreductase, EC 1.1.1.158
   H(+) + UDP-N-acetyl-3-O-(1-carboxylatovinyl)-alpha-D-glucosamine + NADPH <-> NADP(+) + UDP-N-acetyl-alpha-D-muramate  (intracellular)
   Genes: FCOL_12300 or MetaCyc_GHZN_2493_MONOMER

10. Phosphoenolpyruvate:UDP-N-acetyl-D-glucosamine 1-carboxyvinyl-transferase, EC 2.5.1.7
   UDP-N-acetyl-alpha-D-glucosamine(2-) + phosphoenolpyruvate <-> UDP-N-acetyl-3-O-(1-carboxylatovinyl)-alpha-D-glucosamine + phosphate  (intracellular)
   Genes: FCOL_04825 or MetaCyc_GHZN_979_MONOMER

11. N-acetylmuramate 6-phosphate hydro-lyase (N-acetyl-D-glucosamine 6-phosphate forming), EC 4.2.1.126
   (R)-lactate + N-acetyl-D-glucosamine 6-phosphate <-> N-acetyl-beta-muramate 6-phosphate + H2O  (intracellular)
   Genes: FCOL_06945 or MetaCyc_GHZN_1403_MONOMER

12. phosphoenolpyruvate:N-acetyl-D-mannosamine-6-phosphate C-(1-carboxyvinyl)transferase (phosphate-hydrolysing, 2-carboxy-2-oxoethyl-forming), EC 2.5.1.56, 2.5.1.57
   N-acetyl-D-mannosamine-6-phosphate + H2O + phosphoenolpyruvate <-> N-acetylneuraminate-9-phosphate + phosphate  (intracellular)
   Genes: FCOL_12635

13. chitobiose N-acetylglucosaminohydrolase, EC 3.2.1.52
   N,N'-diacetylchitobiose + H2O <-> 2 N-acetyl-D-glucosamine  (intracellular)
   Genes: MetaCyc_GHZN_1438_MONOMER

14. alpha-D-Glucose 6-phosphate ketol-isomerase, EC 5.3.1.9
   beta-D-fructofuranose 6-phosphate(2-) <-> alpha-D-glucose 6-phosphate(2-)  (intracellular)
   Genes: FCOL_09980 or MetaCyc_GHZN_2027_MONOMER

15. alpha-D-Glucose 1-phosphate 1,6-phosphomutase, EC 5.4.2.10, 5.4.2.2, 5.4.2.5, 5.4.2.6, 5.4.2.8
   alpha-D-glucose 6-phosphate(2-) <-> alpha-D-glucose 1-phosphate(2-)  (intracellular)
   Genes: MetaCyc_GHZN_996_MONOMER

16. D-mannose-6-phosphate aldose-ketose-isomerase, EC 5.3.1.8
   beta-D-fructofuranose 6-phosphate(2-) <-> D-mannopyranose 6-phosphate(2-)  (intracellular)
   Genes: FCOL_04965 or MetaCyc_GHZN_367_MONOMER or MetaCyc_GHZN_1006_MONOMER

17. D-mannose 6-phosphate 1,6-phosphomutase, EC 5.4.2.8
   alpha-D-mannose 1-phosphate(2-) <-> D-mannopyranose 6-phosphate(2-)  (intracellular)
   Genes: FCOL_00430 or MetaCyc_GHZN_996_MONOMER

18. L-glutamine:D-fructose-6-phosphate isomerase (deaminating), EC 2.6.1.16
   L-glutamine zwitterion + beta-D-fructofuranose 6-phosphate(2-) <-> 2-ammonio-2-deoxy-D-glucopyranose 6-phosphate(1-) + L-glutamate  (intracellular)
   Genes: FCOL_13425 or FCOL_05885 or MetaCyc_GHZN_2712_MONOMER

19. D-glucosamine-6-phosphate aminohydrolase (ketol isomerizing), EC 3.5.99.6
   H2O + 2-ammonio-2-deoxy-D-glucopyranose 6-phosphate(1-) <-> NH4(+) + beta-D-fructofuranose 6-phosphate(2-)  (intracellular)
   Genes: FCOL_05885 or FCOL_13425

20. D-Glucosamine 1-phosphate 1,6-phosphomutase, EC 5.4.2.10, 5.4.2.2
   alpha-D-glucosamine 1-phosphate(1-) <-> 2-ammonio-2-deoxy-D-glucopyranose 6-phosphate(1-)  (intracellular)
   Genes: MetaCyc_GHZN_84_MONOMER

21. GDP:D-mannose-1-phosphate guanylyltransferase, EC 2.7.7.22
   H(+) + GDP-alpha-D-mannose + phosphate <-> H(+) + GDP(2-) + alpha-D-mannose 1-phosphate(2-)  (intracellular)
   Genes: MetaCyc_GHZN_2203_MONOMER

22. GTP:alpha-D-mannose-1-phosphate guanylyltransferase, EC 2.7.7.13
   H(+) + GTP + alpha-D-mannose 1-phosphate(2-) <-> diphosphate(3-) + GDP-alpha-D-mannose  (intracellular)
   Genes: MetaCyc_GHZN_2203_MONOMER

23. UTP:beta-L-arabinose-1-phosphate uridylyltransferase, EC 2.7.7.37, 2.7.7.64
   H(+) + diphosphate(3-) + UDP-L-arabinose(2-) <-> H(+) + UTP (3-) + beta-L-arabinose 1-phosphate(2-)  (intracellular)
   Genes: MetaCyc_GHZN_1000_MONOMER or MetaCyc_GHZN_1929_MONOMER

24. UTP:N-acetyl-alpha-D-glucosamine-1-phosphate uridylyltransferase, EC 2.7.7.23
   H(+) + diphosphate(3-) + UDP-N-acetyl-alpha-D-glucosamine(2-) <-> H(+) + UTP (3-) + N-acetyl-alpha-D-glucosamine 1-phosphate(2-)  (intracellular)
   Genes: MetaCyc_GHZN_1929_MONOMER

25. Acetyl-CoA:D-glucosamine-1-phosphate N-acetyltransferase, EC 2.3.1.157
   H(+) + CoA + N-acetyl-alpha-D-glucosamine 1-phosphate(2-) <-> acetyl-CoA(4-) + alpha-D-glucosamine 1-phosphate(1-)  (intracellular)
   Genes: MetaCyc_GHZN_1929_MONOMER

Genes: FCOL_09980, MetaCyc_GHZN_2027_MONOMER, FCOL_03645, MetaCyc_GHZN_744_MONOMER, FCOL_04965, MetaCyc_GHZN_367_MONOMER, MetaCyc_GHZN_1006_MONOMER, FCOL_00430, MetaCyc_GHZN_996_MONOMER, FCOL_03300, MetaCyc_GHZN_673_MONOMER, MetaCyc_GHZN_2547_MONOMER, FCOL_13425, FCOL_05885, MetaCyc_GHZN_2712_MONOMER, FCOL_12585, MetaCyc_GHZN_2546_MONOMER, FCOL_03635, FCOL_04825, MetaCyc_GHZN_979_MONOMER, FCOL_12300, MetaCyc_GHZN_2493_MONOMER, FCOL_12635, FCOL_06945, MetaCyc_GHZN_1403_MONOMER, FCOL_03640, MetaCyc_GHZN_2203_MONOMER, MetaCyc_GHZN_1000_MONOMER, MetaCyc_GHZN_1929_MONOMER, MetaCyc_GHZN_84_MONOMER, MetaCyc_GHZN_1438_MONOMER